645464.3 (emmamglass/Bacterial_Pathogens_GENRE_Database): Citrate cycle (TCA cycle)
Organism: Campylobacter jejuni subsp. jejuni M1
11 reactions and 19 genes.
The model file names no subsystems; reactions are grouped by the subsystem or pathway that their identifiers have in BiGG, VMH, KEGG or MetaCyc, so a group may be only a fragment of its pathway.
Gene identifiers with a prefix, such as cjj:CJJ81176_0559, appear to be sequence matches in KEGG and can belong to other species.

- Succinate + ATP + CoA <=> Succinyl-CoA + ADP + Phosphate in the cytosol. Succinate Thiokinase (EC 6.2.1.5), encoded by cjj:CJJ81176_0559 or cju:C8J_0494.
- Q + Succinate <=> Fumarate + QH2 in the cytosol. Complex_II (EC 1.3.5.1), encoded by cje:Cj0409 or cju:C8J_0414 or cln:UPTC3659_0419 or cje:Cj0410 or cje:Cj0408 or cjj:CJJ81176_0464 or cju:C8J_0412.
- L-Malate <=> H2O + Fumarate in the cytosol. Fumarate Hydratase (EC 4.2.1.2), encoded by ccv:CCV52592_0433 or cju:C8J_1282.
- L-Malate + A <=> Oxaloacetate + AH2 in the cytosol. (S)-Malate:(acceptor) oxidoreductase (EC 1.1.5.4), encoded by cju:C8J_0368.
- H2O + Acetyl-CoA + Oxaloacetate => CoA + H+ + Citrate in the cytosol. Citrate Synthase (EC 2.3.3.1, 2.3.3.16, 2.3.3.3), encoded by sat:SYN_02536 or cje:Cj1682c.
- Citrate <=> H2O + cis-Aconitate in the cytosol. Aconitate Hydratase (EC 4.2.1.3, 4.2.1.4), encoded by cju:C8J_0782.
- cis-Aconitate + H2O <=> Isocitrate in the cytosol. Aconitate Hydratase, Cytoplasmic, Putative / Citrate Hydro-Lyase/Aconitase, Putative (EC 4.2.1.3), encoded by cju:C8J_0782.
- NADP + Isocitrate <=> NADPH + H+ + Oxalosuccinate in the cytosol. Isocitrate:Nadp+ Oxidoreductase (EC 1.1.1.42), encoded by cju:C8J_0492.
- Oxalosuccinate + H+ => CO2 + 2-Oxoglutarate in the cytosol. IDH (ambiguous) (EC 1.1.1.42, 4.1.1.-), encoded by cju:C8J_0492.
- NAD + L-Malate <=> NADH + Oxaloacetate + H+ in the cytosol. Malate Dehydrogenase (Nad) (EC 1.1.1.299, 1.1.1.37), encoded by cju:C8J_0493.
- ATP + Pyruvate + H2CO3 => ADP + Phosphate + Oxaloacetate + H+ in the cytosol. Pyruvic Carboxylase (EC 6.4.1.1), encoded by cju:C8J_0870 or cje:Cj1037c.

Genes: cjj:CJJ81176_0559, cju:C8J_0494, cje:Cj0409, cju:C8J_0414, cln:UPTC3659_0419, cje:Cj0410, cje:Cj0408, cjj:CJJ81176_0464, cju:C8J_0412, ccv:CCV52592_0433, cju:C8J_1282, cju:C8J_0782, sat:SYN_02536, cje:Cj1682c, cju:C8J_0368, cju:C8J_0492, cju:C8J_0870, cje:Cj1037c, cju:C8J_0493